AGORA2 Escherichia coli EPECa12: Heme synthesis
Organism: Escherichia coli EPECa12
9 reactions and 11 genes.

1. Ferrochelatase, Cytosol (FCLTc)
   Fe2+ + Protoporphyrin -> 2 H+ + Protoheme  (cytosol)
   Genes: BD53_RS21095

2. Heme O synthase (HEMEOS), EC 2.5.1.-
   Farnesyl diphosphate + H2O + Protoheme -> Heme O + Diphosphate  (cytosol)
   Genes: BD53_RS21320

3. glutamate-1-semialdehyde aminotransferase (G1SAT), EC 5.4.3.8
   L-Glutamate 1-semialdehyde <-> 5-Amino-4-oxopentanoate  (cytosol)
   Genes: BD53_RS22515

4. Porphobilinogen Synthase (PPBNGS), EC 4.2.1.24
   2 5-Amino-4-oxopentanoate -> 2 H2O + H+ + Porphobilinogen  (cytosol)
   Genes: BD53_RS21585

5. Hydroxymethylbilane Synthase (HMBS), EC 2.5.1.61, 4.3.1.8
   H2O + 4 Porphobilinogen -> Hydroxymethylbilane + 4 Ammonium  (cytosol)
   Genes: BD53_RS03775

6. Uroporphyrinogen-Iii Synthase (UPP3S), EC 4.2.1.75
   Hydroxymethylbilane -> H2O + Uroporphyrinogen III  (cytosol)
   Genes: (BD53_RS03780 or WP_000026069.1) or (WP_001275861.1 or BD53_RS21745)

7. Uroporphyrinogen Decarboxylase (Uroporphyrinogen Iii) (UPPDC1), EC 4.1.1.37
   4 H+ + Uroporphyrinogen III -> 4 CO2 + Coproporphyrinogen III  (cytosol)
   Genes: BD53_RS02825

8. Coproporphyrinogen Oxidase (O2 Required) (CPPPGO), EC 1.3.3.3
   Coproporphyrinogen III + 2 H+ + O2 -> 2 CO2 + 2 H2O + Protoporphyrinogen IX  (cytosol)
   Genes: BD53_RS11105

9. uroporphyrinogen decarboxylase (uroporphyrinogen I) (UPPDC2b), EC 4.1.1.37
   UroporphyrinogenI + 4 H+ -> 4 CO2 + Coproporphyrinogen I  (cytosol)
   Genes: BD53_RS02825

Genes: BD53_RS11105, BD53_RS21095, BD53_RS22515, BD53_RS21320, BD53_RS03775, BD53_RS21585, BD53_RS03780, WP_000026069.1, WP_001275861.1, BD53_RS21745, BD53_RS02825